. (ModelSEED/MicrobiomeNotebooks): Pyrimidine metabolism
Organism: Bacteroides caccae ATCC 43185
57 reactions and 32 genes.
The model file names no subsystems; reactions are grouped by the subsystem or pathway that their identifiers have in BiGG, VMH, KEGG or MetaCyc, so a group may be only a fragment of its pathway.

reaction | equation | compartment | EC | gene rule | PMID
ATP:CMP phosphotransferase | ATP + CMP + H+ <=> ADP + CDP | cytosol | 2.7.4.14, 2.7.4.25 | BGJBIG_18300 or BGJBIG_18485 | -
ATP:CDP phosphotransferase | ATP + CDP <=> ADP + CTP | cytosol | 2.7.4.6 | BGJBIG_06370 | -
2'-Deoxyuridine 5'-triphosphate:oxydized-thioredoxin 2'-oxidoreductase | CTP + trdrd => H2O + dCTP + trdox | cytosol | 1.17.4.2 | BGJBIG_17970 | -
ATP:dCDP phosphotransferase | ATP + dCDP <=> ADP + dCTP | cytosol | 2.7.4.6 | BGJBIG_06370 | -
dCTP:cytidine 5'-phosphotransferase | dCTP + Cytidine <=> CMP + H+ + dCDP | cytosol | 2.7.1.48 | BGJBIG_09845 or BGJBIG_01260 | -
ATP:dCMP phosphotransferase | ATP + H+ + dCMP <=> ADP + dCDP | cytosol | 2.7.4.14, 2.7.4.25 | BGJBIG_18300 or BGJBIG_18485 | -
dCTP:uridine 5'-phosphotransferase | Uridine + dCTP <=> H+ + UMP + dCDP | cytosol | 2.7.1.48 | BGJBIG_09845 or BGJBIG_01260 | -
dATP:uridine 5'-phosphotransferase | dATP + Uridine <=> H+ + UMP + dADP | cytosol | 2.7.1.48 | BGJBIG_09845 or BGJBIG_01260 | -
Uridine 5'-monophosphate phosphohydrolase | H2O + UMP => Phosphate + Uridine | cytosol | 3.1.3.5 | BGJBIG_01125 or BGJBIG_01130 or BGJBIG_11340 or BGJBIG_06865 or BGJBIG_14515 | -
dTTP:uridine 5'-phosphotransferase | Uridine + TTP => H+ + UMP + dTDP | cytosol | 2.7.1.48 | BGJBIG_09845 or BGJBIG_01260 | -
dGTP:uridine 5'-phosphotransferase | dGTP + Uridine <=> H+ + UMP + dGDP | cytosol | 2.7.1.48 | BGJBIG_09845 or BGJBIG_01260 | -
ATP:UMP phosphotransferase | ATP + H+ + UMP <=> ADP + UDP | cytosol | 2.7.4.14, 2.7.4.22, 2.7.4.4 | BGJBIG_00345 | -
dUTP:uridine 5'-phosphotransferase | Uridine + dUTP <=> H+ + UMP + dUDP | cytosol | 2.7.1.48 | BGJBIG_09845 or BGJBIG_01260 | -
ITP:uridine 5'-phosphotransferase | ITP + Uridine <=> H+ + IDP + UMP | cytosol | 2.7.1.48 | BGJBIG_09845 | -
ITP:cytidine 5'-phosphotransferase | ITP + Cytidine <=> CMP + H+ + IDP | cytosol | 2.7.1.48 | BGJBIG_09845 | -
dUTP:cytidine 5'-phosphotransferase | dUTP + Cytidine <=> CMP + H+ + dUDP | cytosol | 2.7.1.48 | BGJBIG_09845 or BGJBIG_01260 | -
ATP:dUDP phosphotransferase | ATP + dUDP <=> ADP + dUTP | cytosol | 2.7.4.6 | BGJBIG_06370 | -
dUTP nucleotidohydrolase | H2O + dUTP => PPi + 2 H+ + dUMP | cytosol | 3.6.1.19, 3.6.1.23 | BGJBIG_04950 | -
2'-Deoxyuridine 5'-monophosphate phosphohydrolase | H2O + dUMP => Phosphate + Deoxyuridine | cytosol | 3.1.3.5 | BGJBIG_01125 or BGJBIG_01130 or BGJBIG_11340 or BGJBIG_06865 or BGJBIG_14515 | -
ATP:deoxyuridine 5'-phosphotransferase | ATP + Deoxyuridine => ADP + H+ + dUMP | cytosol | 2.7.1.21 | BGJBIG_00475 | -
5,10-Methylenetetrahydrofolate:dUMP C-methyltransferase | 5-10-Methylenetetrahydrofolate + dUMP => dTMP + Dihydrofolate | cytosol | 2.1.1.45 | BGJBIG_18230 | -
Thymidylate 5'-phosphohydrolase | H2O + dTMP => Phosphate + Thymidine | cytosol | 3.1.3.35, 3.1.3.5 | BGJBIG_01125 or BGJBIG_01130 or BGJBIG_11340 or BGJBIG_06865 or BGJBIG_14515 | -
ATP:thymidine 5'-phosphotransferase | ATP + Thymidine => ADP + H+ + dTMP | cytosol | 2.7.1.21 | BGJBIG_00475 | -
ATP:dTMP phosphotransferase | ATP + H+ + dTMP => ADP + dTDP | cytosol | 2.7.4.12, 2.7.4.13, 2.7.4.9 | - | -
ATP:dTDP phosphotransferase | ATP + dTDP <=> ADP + TTP | cytosol | 2.7.4.6 | BGJBIG_06370 | -
dTTP:cytidine 5'-phosphotransferase | TTP + Cytidine => CMP + H+ + dTDP | cytosol | 2.7.1.48 | BGJBIG_09845 or BGJBIG_01260 | -
deoxyuridine:orthophosphate 2-deoxy-D-ribosyltransferase | Phosphate + Deoxyuridine <=> Uracil + deoxyribose-1-phosphate | cytosol | 2.4.2.1, 2.4.2.23, 2.4.2.3 | BGJBIG_08965 | -
UMP:diphosphate phospho-alpha-D-ribosyltransferase | Uracil + PRPP => PPi + H+ + UMP | cytosol | 2.4.2.9 | BGJBIG_02315 | -
dGTP:cytidine 5'-phosphotransferase | dGTP + Cytidine <=> CMP + H+ + dGDP | cytosol | 2.7.1.48 | BGJBIG_09845 or BGJBIG_01260 | -
UTP:uridine 5'-phosphotransferase | UTP + Uridine => UDP + H+ + UMP | cytosol | 2.7.1.48 | BGJBIG_09845 or BGJBIG_01260 | -
GTP:uridine 5'-phosphotransferase | GTP + Uridine => GDP + H+ + UMP | cytosol | 2.7.1.48 | BGJBIG_09845 | -
ATP:uridine 5'-phosphotransferase | ATP + Uridine => ADP + H+ + UMP | cytosol | 2.7.1.48 | BGJBIG_09845 | -
dATP:cytidine 5'-phosphotransferase | dATP + Cytidine <=> CMP + H+ + dADP | cytosol | 2.7.1.48 | BGJBIG_09845 or BGJBIG_01260 | -
NADPH:oxidized-thioredoxin oxidoreductase | NADPH + H+ + trdox <=> NADP + trdrd | cytosol | 1.6.4.5, 1.8.1.9 | BGJBIG_07995 | -
2'-Deoxyuridine 5'-triphosphate:oxydized-thioredoxin 2'-oxidoreductase | UTP + trdrd => H2O + dUTP + trdox | cytosol | 1.17.4.2 | BGJBIG_17970 | -
CTP diphosphohydrolase (diphosphate-forming) | H2O + CTP => PPi + CMP + 2 H+ | cytosol | 3.6.1.-, 3.6.1.65, 3.6.1.8 | BGJBIG_08100 | -
ATP:2'-deoxy-5-hydroxymethylcytidine-5'-diphosphate phosphotransferase | ATP + 2'-Deoxy-5-hydroxymethylcytidine-5'-diphosphate => ADP + 2'-Deoxy-5-hydroxymethylcytidine-5'-triphosphate | cytosol | 2.7.4.6 | BGJBIG_06370 | -
2'-Deoxycytidine 5'-monophosphate phosphohydrolase | H2O + dCMP => Phosphate + Deoxycytidine | cytosol | 3.1.3.-, 3.1.3.5 | BGJBIG_01125 or BGJBIG_01130 or BGJBIG_11340 or BGJBIG_06865 or BGJBIG_14515 | -
Deoxycytidine aminohydrolase | H2O + H+ + Deoxycytidine => NH3 + Deoxyuridine | cytosol | 3.5.4.14, 3.5.4.5 | BGJBIG_16095 | -
dCMP aminohydrolase | H2O + H+ + dCMP => NH3 + dUMP | cytosol | 3.5.4.12 | BGJBIG_07700 | -
(S)-Dihydroorotate amidohydrolase | H2O + S-Dihydroorotate <=> H+ + N-Carbamoyl-L-aspartate | cytosol | 3.5.2.3 | BGJBIG_10120 | -
2',3'-Cyclic CMP 3'-nucleotidohydrolase | H2O + 2',3'-Cyclic CMP => H+ + 3'-CMP | cytosol | 3.1.4.16 | BGJBIG_11340 | -
Cytidine-5'-monophosphate phosphohydrolase | H2O + CMP => Phosphate + Cytidine | cytosol | 3.1.3.5, 3.1.3.91 | BGJBIG_01125 or BGJBIG_01130 or BGJBIG_11340 or BGJBIG_06865 or BGJBIG_14515 | -
GTP:cytidine 5'-phosphotransferase | GTP + Cytidine => GDP + CMP + H+ | cytosol | 2.7.1.-, 2.7.1.48 | BGJBIG_09845 | -
ATP:cytidine 5'-phosphotransferase | ATP + Cytidine => ADP + CMP + H+ | cytosol | 2.7.1.-, 2.7.1.213, 2.7.1.48 | BGJBIG_09845 | -
UTP:cytidine 5'-phosphotransferase | UTP + Cytidine => UDP + CMP + H+ | cytosol | 2.7.1.48 | BGJBIG_09845 | -
Cytidine aminohydrolase | H2O + H+ + Cytidine => NH3 + Uridine | cytosol | 3.5.4.5 | BGJBIG_16095 | -
2',3'-Cyclic UMP 3'-nucleotidohydrolase | H2O + 2',3'-Cyclic UMP => H+ + 3'-UMP | cytosol | 3.1.4.16 | BGJBIG_11340 | -
hydrogen-carbonate:L-glutamine amido-ligase (ADP-forming, carbamate-phosphorylating) | H2O + 2 ATP + L-Glutamine + H2CO3 => 2 ADP + Phosphate + L-Glutamate + 2 H+ + Carbamoylphosphate | cytosol | 6.3.5.5 | (BGJBIG_06120 or BGJBIG_14435) and BGJBIG_14440 | -
Carbamoyl-phosphate:L-aspartate carbamoyltransferase | L-Aspartate + Carbamoylphosphate => Phosphate + H+ + N-Carbamoyl-L-aspartate | cytosol | 2.1.3.2 | BGJBIG_12855 or BGJBIG_12850 | -
(S)-dihydroorotate:NAD+ oxidoreductase | NAD + S-Dihydroorotate <=> NADH + H+ + Orotate | cytosol | 1.3.1.14, 1.3.3.2 | BGJBIG_13850 or BGJBIG_13855 | -
Orotidine-5'-phosphate:diphosphate phospho-alpha-D-ribosyl-transferase | PRPP + Orotate => PPi + H+ + Orotidylic acid | cytosol | 2.4.2.10 | BGJBIG_05560 | -
orotidine-5'-phosphate carboxy-lyase (UMP-forming) | H+ + Orotidylic acid => CO2 + UMP | cytosol | 4.1.1.23 | BGJBIG_07405 | -
ATP:UDP phosphotransferase | ATP + UDP <=> ADP + UTP | cytosol | 2.7.4.6 | BGJBIG_06370 | -
Uridine triphosphate pyrophosphohydrolase | H2O + UTP => PPi + 2 H+ + UMP | cytosol | 3.6.1.19, 3.6.1.8 | BGJBIG_08100 | -
UTP:L-glutamine amido-ligase (ADP-forming) | H2O + ATP + L-Glutamine + UTP => ADP + Phosphate + L-Glutamate + CTP + 2 H+ | cytosol | 6.3.4.2 | BGJBIG_12050 | -
UTP:ammonia ligase(ADP-forming) | ATP + NH3 + UTP => ADP + Phosphate + CTP + 2 H+ | cytosol | 6.3.4.2 | BGJBIG_12050 | -